Propanoate metabolism in Acidimicrobium ferrooxidans (strain DSM 10331 / JCM 15462 / NBRC 103882 / ICP)
Subsystem of Path2Models BMID000000141888, a genome-scale metabolic model of Acidimicrobium ferrooxidans (strain DSM 10331 / JCM 15462 / NBRC 103882 / ICP). It holds 17 reactions and 16 genes.
The model assigns no subsystems; reactions are grouped by the KEGG pathway of their KEGG reaction, so a group may be only a fragment of its pathway. Arrows are two-way because the pipeline did not curate directions.

1. Acetyl-CoA:acetyl-CoA C-acetyltransferase, EC 2.3.1.16, 2.3.1.9
   CoA + acetoacetyl-CoA(4-) ⇌ 2 acetyl-CoA(4-)  (intracellular)
   Genes: Afer_0106 or Afer_0261

2. 3-Oxopropanoate:NAD+ oxidoreductase (decarboxylating, CoA-acetylating), EC 1.2.1.-, 1.2.1.18, 1.2.1.27
   CoA + 3-oxopropanoate + NAD(+) ⇌ NADH(2-) + CO(2) + acetyl-CoA(4-)  (intracellular)
   Genes: Afer_0942 or MetaCyc_GHMR_956_MONOMER

3. 3-Oxopropanoate:NADP+ oxidoreductase (decarboxylating, CoA-acetylating), EC 1.2.1.-, 1.2.1.18
   CO(2) + acetyl-CoA(4-) + NADPH ⇌ CoA + 3-oxopropanoate + NADP(+)  (intracellular)
   Genes: Afer_0942

4. beta-alanine:2-oxoglutarate aminotransferase, EC 2.6.1.19, 2.6.1.55
   3-oxopropanoate + L-glutamate ⇌ beta-alanine zwitterion + 2-oxoglutarate  (intracellular)
   Genes: Afer_0700

5. L-Alanine:3-oxopropanoate aminotransferase, EC 2.6.1.18
   3-oxopropanoate + L-alanine zwitterion ⇌ beta-alanine zwitterion + pyruvate  (intracellular)
   Genes: Afer_0700

6. 3-oxopropanoate:NADP+ oxidoreductase (CoA-malonylating), EC 1.2.1.-, 1.2.1.18, 1.2.1.75
   H(+) + malonyl-CoA(5-) + NADPH ⇌ CoA + 3-oxopropanoate + NADP(+)  (intracellular)
   Genes: Afer_0942

7. Acetyl-CoA:carbon-dioxide ligase (ADP-forming), EC 6.4.1.2
   H(+) + malonyl-CoA(5-) + ADP + phosphate ⇌ acetyl-CoA(4-) + ATP + bicarbonate  (intracellular)
   Genes: Afer_0730

8. Propanoyl-CoA:carbon-dioxide ligase (ADP-forming), EC 6.4.1.3
   H(+) + (S)-methylmalonyl-CoA(5-) + ADP + phosphate ⇌ ATP + bicarbonate + propionyl-CoA(4-)  (intracellular)
   Genes: Afer_0231

9. (S)-Methylmalonate semialdehyde:NAD+ oxidoreductase (CoA-propanoylating), EC 1.2.1.27
   CoA + NAD(+) + (S)-methylmalonate semialdehyde ⇌ NADH(2-) + CO(2) + propionyl-CoA(4-)  (intracellular)
   Genes: Afer_0942

10. 3-Oxopropanoate:NAD+ oxidoreductase (decarboxylating, CoA-acetylating), EC 1.2.1.18
   H(+) + NADH(2-) + (R)-methylmalonyl-CoA(5-) ⇌ CoA + NAD(+) + (S)-methylmalonate semialdehyde  (intracellular)
   Genes: Afer_0942

11. Propionyladenylate:CoA propionyltransferase, EC 6.2.1.1, 6.2.1.17
   H(+) + AMP + propionyl-CoA(4-) ⇌ CoA + propanoyl-AMP(1-)  (intracellular)
   Genes: Afer_1286 or Afer_1641

12. ATP:propanoate adenylyltransferase, EC 2.8.3.1, 6.2.1.1, 6.2.1.17
   H(+) + ATP + propionate ⇌ diphosphate(3-) + propanoyl-AMP(1-)  (intracellular)
   Genes: Afer_1286 or Afer_1641

13. 3-Hydroxypropionyl-CoA hydro-lyase, EC 4.2.1.116, 4.2.1.17
   H2O + acryloyl-CoA(4-) ⇌ 3-hydroxypropanoyl-CoA(4-)  (intracellular)
   Genes: Afer_0289

14. Succinate:CoA ligase (ADP-forming), EC 6.2.1.4, 6.2.1.5
   ADP + phosphate + succinyl-CoA(5-) ⇌ CoA + succinate(2-) + ATP  (intracellular)
   Genes: Afer_0319 or Afer_0320

15. Succinate:CoA ligase (GDP-forming), EC 6.2.1.4
   H(+) + CoA + succinate(2-) + GTP ⇌ GDP(2-) + phosphate + succinyl-CoA(5-)  (intracellular)
   Genes: Afer_0319 or Afer_0320

16. (R)-Methylmalonyl-CoA CoA-carbonylmutase, EC 5.4.99.2
   succinyl-CoA(5-) ⇌ (R)-methylmalonyl-CoA(5-)  (intracellular)
   Genes: Afer_0318 or Afer_0726 or Afer_1791

17. Methylmalonyl-CoA epimerase, EC 5.1.99.1
   (R)-methylmalonyl-CoA(5-) ⇌ (S)-methylmalonyl-CoA(5-)  (intracellular)
   Genes: Afer_0104